Thiamine metabolism - Listeria monocytogenes FSL R2-561
KEGG pathway lmg00730
Organism: Listeria monocytogenes FSL R2-561 (Prokaryotes > Bacteria > Bacilli > Listeria)
The steps and any description are KEGG's general ones. This genome's genes are matched to them by orthology.
Class: Metabolism > Metabolism of cofactors and vitamins

## Thiamine salvage pathway, HMP/HET => TMP (module M00899, complete in this genome)
(1) 5-(2-Hydroxyethyl)-4-methylthiazole => 4-Methyl-5-(2-phosphooxyethyl)thiazole. ATP + 5-(2-Hydroxyethyl)-4-methylthiazole <=> ADP + 4-Methyl-5-(2-phosphooxyethyl)thiazole (R04448, EC 2.7.1.50). Catalysed by hydroxyethylthiazole kinase: LMKG_01601.
(2) New starting compound: 4-Amino-5-hydroxymethyl-2-methylpyrimidine => 4-Amino-2-methyl-5-(phosphooxymethyl)pyrimidine. ATP + 4-Amino-5-hydroxymethyl-2-methylpyrimidine <=> ADP + 4-Amino-2-methyl-5-(phosphooxymethyl)pyrimidine (R03471, EC 2.7.1.49). Catalysed by hydroxymethylpyrimidine/phosphomethylpyrimidine kinase: LMKG_01600.
(3) 4-Amino-2-methyl-5-(phosphooxymethyl)pyrimidine => 4-Amino-5-hydroxymethyl-2-methylpyrimidine diphosphate. ATP + 4-Amino-2-methyl-5-(phosphooxymethyl)pyrimidine <=> ADP + 4-Amino-5-hydroxymethyl-2-methylpyrimidine diphosphate (R04509, EC 2.7.4.7). Catalysed by hydroxymethylpyrimidine/phosphomethylpyrimidine kinase: LMKG_01600.
(4) 4-Amino-5-hydroxymethyl-2-methylpyrimidine diphosphate + 4-Methyl-5-(2-phosphooxyethyl)thiazole => Thiamin monophosphate. 4-Amino-5-hydroxymethyl-2-methylpyrimidine diphosphate + 4-Methyl-5-(2-phosphooxyethyl)thiazole <=> Diphosphate + Thiamin monophosphate (R03223, EC 2.5.1.3). Catalysed by thiamine-phosphate pyrophosphorylase: LMKG_01599.

## Further reactions
* Adenylyl-[sulfur-carrier protein] => Thiocarboxy-[sulfur-carrier protein]. [Enzyme]-S-sulfanylcysteine + Adenylyl-[sulfur-carrier protein] + Reduced acceptor <=> AMP + Thiocarboxy-[sulfur-carrier protein] + [Enzyme]-cysteine + Acceptor (R07461, EC 2.8.1.4). Catalysed by tRNA uracil 4-sulfurtransferase: LMKG_00612.
* 4-Amino-5-hydroxymethyl-2-methylpyrimidine diphosphate + 2-(2-Carboxy-4-methylthiazol-5-yl)ethyl phosphate => Thiamin monophosphate. 4-Amino-5-hydroxymethyl-2-methylpyrimidine diphosphate + 2-(2-Carboxy-4-methylthiazol-5-yl)ethyl phosphate <=> Thiamin monophosphate + Diphosphate + CO2 (R10712, EC 2.5.1.3). Catalysed by thiamine-phosphate pyrophosphorylase: LMKG_01599.
* Thiamin monophosphate => Thiamine. Thiamin monophosphate + H2O <=> Thiamine + Orthophosphate (R02135, EC 3.1.3.100). Catalysed by ribosome biogenesis GTPase / thiamine phosphate phosphatase: LMKG_00887, LMKG_00519.
* Thiamine => Thiamin diphosphate. ATP + Thiamine <=> AMP + Thiamin diphosphate (R00619, EC 2.7.6.2). Catalysed by thiamine pyrophosphokinase: LMKG_00521.
* Thiamin diphosphate => Thiamin monophosphate. Thiamin diphosphate + H2O <=> Thiamin monophosphate + Orthophosphate (R00615, EC 3.6.1.-). Catalysed by ribosome biogenesis GTPase / thiamine phosphate phosphatase: LMKG_00887, LMKG_00519.
* Thiamin diphosphate => Thiamin triphosphate. Thiamin diphosphate + ADP <=> Thiamin triphosphate + AMP (R11319, EC 2.7.4.3). Catalysed by adenylate kinase: LMKG_02894.
* Thiamine => 4-Amino-5-hydroxymethyl-2-methylpyrimidine + 5-(2-Hydroxyethyl)-4-methylthiazole. Thiamine + H2O <=> 4-Amino-5-hydroxymethyl-2-methylpyrimidine + 5-(2-Hydroxyethyl)-4-methylthiazole + H+ (R02133, EC 3.5.99.2). Catalysed by thiaminase (transcriptional activator TenA): LMKG_01602.
* 4-Amino-5-aminomethyl-2-methylpyrimidine => 4-Amino-5-hydroxymethyl-2-methylpyrimidine. 4-Amino-5-aminomethyl-2-methylpyrimidine + H2O <=> 4-Amino-5-hydroxymethyl-2-methylpyrimidine + Ammonia (R09993, EC 3.5.99.2). Catalysed by thiaminase (transcriptional activator TenA): LMKG_01602.
* D-Glyceraldehyde 3-phosphate + Pyruvate => 1-Deoxy-D-xylulose 5-phosphate. Pyruvate + D-Glyceraldehyde 3-phosphate <=> 1-Deoxy-D-xylulose 5-phosphate + CO2 (R05636, EC 2.2.1.7). Catalysed by 1-deoxy-D-xylulose-5-phosphate synthase: LMKG_00853.
* [Enzyme]-cysteine + L-Cysteine => [Enzyme]-S-sulfanylcysteine. [Enzyme]-cysteine + L-Cysteine <=> [Enzyme]-S-sulfanylcysteine + L-Alanine (R07460, EC 2.8.1.7). Catalysed by cysteine desulfurase: LMKG_00302, LMKG_00611, LMKG_00698.

## Modules complete in this genome
* Thiamine salvage pathway, HMP/HET => TMP (M00899)
